AGORA2 Klebsiella pneumoniae subsp pneumoniae KPNIH1: Fructose and mannose metabolism
Organism: Klebsiella pneumoniae subsp pneumoniae KPNIH1
28 reactions and 64 genes.
Reactions are grouped by the subsystem they have in other AGORA2 strains.

1. ATP:D-allose 6-phosphotransferase (A6PT)
   D-Allose + ATP <=> ADP + D-Allose 6-phosphate + proton  (cytoplasm)
   Genes: WP_004150816.1

2. alpha-D-mannosyl-3-phosphoglycerate phosphohydrolase (AMPGPH)
   2-(alpha-D-Mannosyl)-3-phosphoglycerate + Water <=> proton + 2(alpha-D-Mannosyl)-D-glycerate + hydrogenphosphate  (cytoplasm)
   Genes: WP_002895164.1

3. D-Fructose 2-phosphate phosphatase (DF2PP)
   beta-D-Fructose 2-phosphate + Water <=> D-Fructose + proton + hydrogenphosphate  (cytoplasm)
   Genes: WP_002911505.1

4. Hexokinase (D-Fructose:ATP) (HEX7), EC 2.7.1.1, 2.7.1.4
   ATP + D-Fructose => ADP + D-Fructose 6-phosphate + proton  (cytoplasm)

5. ADP:D-fructose-6-phosphate 1-phosphotransferase (ADP1P)
   ADP + D-Fructose 6-phosphate <=> AMP + D-Fructose 1,6-bisphosphate + proton  (cytoplasm)
   Genes: KPNIH1_RS13725 or WP_002886941.1 or WP_004153884.1 or KPNIH1_RS05715 or KPNIH1_RS00055 or KPNIH1_RS07650 or WP_002882537.1

6. mannitol-1-phosphate 5-dehydrogenase (M1PD), EC 1.1.1.17
   D-Mannitol 1-phosphate + Nicotinamide adenine dinucleotide <=> D-Fructose 6-phosphate + proton + Nicotinamide adenine dinucleotide - reduced  (cytoplasm)
   Genes: KPNIH1_RS26220 or WP_004152045.1 or WP_004152045.1 or KPNIH1_RS26220

7. Mannose-6-Phosphate Isomerase (MAN6PI), EC 5.3.1.8
   D-Mannose 6-phosphate <=> D-Fructose 6-phosphate  (cytoplasm)
   Genes: KPNIH1_RS13345 or KPNIH1_RS12525 or WP_002903312.1

8. sorbitol-6-phosphate dehydrogenase (SBTPD), EC 1.1.1.140
   Nicotinamide adenine dinucleotide + D-Sorbitol 6-phosphate <=> D-Fructose 6-phosphate + proton + Nicotinamide adenine dinucleotide - reduced  (cytoplasm)
   Genes: KPNIH1_RS01350 or KPNIH1_RS21170 or WP_002884614.1 or WP_002884614.1 or KPNIH1_RS21170 or KPNIH1_RS01350

9. Ketohexokinase (KHK), EC 2.7.1.3
   ATP + D-Fructose => ADP + D-Fructose 1-phosphate + proton  (cytoplasm)
   Genes: KPNIH1_RS01070

10. D-Fructose 1-Phosphate D-Glyceraldehyde-3-Phosphate-Lyase (FBA2), EC 4.1.2.13
   D-Fructose 1-phosphate <=> Dihydroxyacetone phosphate + D-Glyceraldehyde  (cytoplasm)
   Genes: KPNIH1_RS05710 or KPNIH1_RS22750

11. L-fuculose 1-phosphate aldolase (FCLPA), EC 4.1.2.17
   L-Fuculose 1-phosphate <=> Dihydroxyacetone phosphate + (S)-lactaldehyde  (cytoplasm)
   Genes: KPNIH1_RS21760 or KPNIH1_RS24030

12. Rhamnulose-1-phosphate aldolase (RMPA), EC 4.1.2.19
   L-Rhamnulose 1-phosphate <=> Dihydroxyacetone phosphate + (S)-lactaldehyde  (cytoplasm)
   Genes: WP_002882882.1 or KPNIH1_RS00335

13. Triokinase (TRIOK), EC 2.7.1.28
   ATP + D-Glyceraldehyde => ADP + Glyceraldehyde 3-phosphate + proton  (cytoplasm)
   Genes: KPNIH1_RS13525 or WP_002915222.1 or WP_002904836.1 or KPNIH1_RS21635

14. D-mannitol dehydrogenase (MANAD_D), EC 1.1.1.67, 1.1.1.11
   D-Mannitol + Nicotinamide adenine dinucleotide <=> D-Fructose + proton + Nicotinamide adenine dinucleotide - reduced  (cytoplasm)
   Genes: WP_002912678.1 or KPNIH1_RS18185

15. xylose isomerase (XYLI2), EC 5.3.1.5
   D-glucose <=> D-Fructose  (cytoplasm)
   Genes: KPNIH1_RS03050 or KPNIH1_RS26145 or WP_002891476.1 or WP_002914200.1 or WP_002922139.1 or WP_002923185.1 or KPNIH1_RS01380 or WP_002884631.1

16. ATP:erythritol 4-phosphotransferase (ETLPT)
   ATP + Erythritol <=> ADP + D-Erythritol 4-phosphate  (cytoplasm)
   Genes: KPNIH1_RS26570 or WP_002922944.1

17. Fructose-2, 6-Bisphosphate 2-Phosphatase (FBP26), EC 3.1.3.46
   beta-D-fructofuranose 2,6-bisphosphate(4-) + Water => D-Fructose 6-phosphate + hydrogenphosphate  (cytoplasm)
   Genes: KPNIH1_RS06300 or KPNIH1_RS00465

18. L-fucose isomerase (FCI), EC 5.3.1.25
   L-fucose <=> L-fuculose  (cytoplasm)
   Genes: KPNIH1_RS21775 or WP_002915510.1

19. L-fuculokinase (FCLK), EC 2.7.1.51
   ATP + L-fuculose => ADP + L-Fuculose 1-phosphate + proton  (cytoplasm)
   Genes: WP_004151082.1 or KPNIH1_RS21780

20. Fucokinase (FK), EC 2.7.1.52
   ATP + L-fucose => ADP + L-Fucose 1-phosphate + proton  (cytoplasm)
   Genes: WP_002912941.1 or KPNIH1_RS18475 or WP_002917970.1

21. Hexokinase (D-Mannose:ATP) (HEX4), EC 2.7.1.1, 2.7.1.7
   ATP + D-Mannose => ADP + proton + D-Mannose 6-phosphate  (cytoplasm)

22. Alpha-galactosidase (EC 3.2.1.22) (MANA4)
   Water + mannotriose (beta-1,4) <=> D-Galactose + Melibiose  (cytoplasm)
   Genes: KPNIH1_RS00295 or KPNIH1_RS01895 or WP_004151861.1

23. L-rhamnose isomerase (RMI), EC 5.3.1.14
   L-Rhamnose <=> L-Rhamnulose  (cytoplasm)
   Genes: WP_004150375.1 or KPNIH1_RS00340 or KPNIH1_RS00340 or WP_004150375.1

24. rhamnulokinase (RMK), EC 2.7.1.5
   ATP + L-Rhamnulose => ADP + proton + L-Rhamnulose 1-phosphate  (cytoplasm)
   Genes: KPNIH1_RS00345 or WP_002882885.1

25. D-Sorbitol Dehydrogenase (D-Fructose Producing) (SBTD_D2), EC 1.1.1.14, 1.1.1.15
   Nicotinamide adenine dinucleotide + D-glucitol => D-Fructose + proton + Nicotinamide adenine dinucleotide - reduced  (cytoplasm)

26. D-Sorbitol oxidoreductase (SBTOR)
   Nicotinamide adenine dinucleotide phosphate + D-glucitol <=> proton + Nicotinamide adenine dinucleotide phosphate - reduced + L-Sorbose  (cytoplasm)

27. salicylaldehyde:NAD+ oxidoreductase (SCALDOR)
   Water + Nicotinamide adenine dinucleotide + Salicylaldehyde <=> 2 proton + Nicotinamide adenine dinucleotide - reduced + Salicylic acid, o-Hydroxybenzoic acid  (cytoplasm)
   Genes: WP_002920570.1 or KPNIH1_RS13970 or WP_002913227.1 or WP_002905425.1 or KPNIH1_RS25450

28. L-sorbose 1-phosphate reductase (SRBL1PR), EC 1.1.1.-
   Nicotinamide adenine dinucleotide phosphate - reduced + L-Sorbose 1-phosphate <=> Nicotinamide adenine dinucleotide phosphate + D-Sorbitol 6-phosphate  (cytoplasm)
   Genes: KPNIH1_RS01325 or WP_002884587.1